A KEGG organism pathway
Organism: Lactiplantibacillus plantarum WCFS1 (Prokaryotes > Bacteria > Bacilli > Lactiplantibacillus)
Derived from the reference map by orthology, which does not show that the pathway is active here.

Reactions:
* L-Leucine <=> 4-Methyl-2-oxopentanoate. L-Leucine + 2-Oxoglutarate <=> 4-Methyl-2-oxopentanoate + L-Glutamate (R01090, EC 2.6.1.42). Catalysed by branched-chain amino acid aminotransferase: bcaT (lp_2390).
* Enzyme N6-(dihydrolipoyl)lysine => Enzyme N6-(lipoyl)lysine. Enzyme N6-(dihydrolipoyl)lysine + NAD+ <=> Enzyme N6-(lipoyl)lysine + NADH + H+ (R07618, EC 1.8.1.4). Catalysed by dihydrolipoyl dehydrogenase: pdhD (lp_2151).
* Acetyl-CoA + Acetoacetyl-CoA => (S)-3-Hydroxy-3-methylglutaryl-CoA. (S)-3-Hydroxy-3-methylglutaryl-CoA + CoA <=> Acetyl-CoA + H2O + Acetoacetyl-CoA (R01978, EC 2.3.3.10). Catalysed by hydroxymethylglutaryl-CoA synthase: mvaS (lp_2067).
* (S)-3-Hydroxyisobutyrate <=> (S)-Methylmalonate semialdehyde. (S)-3-Hydroxyisobutyrate + NAD+ <=> (S)-Methylmalonate semialdehyde + NADH + H+ (R05066, EC 1.1.1.31). Catalysed by 3-hydroxyisobutyrate dehydrogenase: lp_2548.
* L-Valine <=> 3-Methyl-2-oxobutanoic acid. L-Valine + 2-Oxoglutarate <=> 3-Methyl-2-oxobutanoic acid + L-Glutamate (R01214, EC 2.6.1.42). Catalysed by branched-chain amino acid aminotransferase: bcaT.
* L-Isoleucine <=> (S)-3-Methyl-2-oxopentanoic acid. L-Isoleucine + 2-Oxoglutarate <=> (S)-3-Methyl-2-oxopentanoic acid + L-Glutamate (R02199, EC 2.6.1.42). Catalysed by branched-chain amino acid aminotransferase: bcaT.

Name of this pathway: Valine, leucine and isoleucine degradation - Lactiplantibacillus plantarum WCFS1
KEGG pathway lpl00280
Class: Metabolism > Amino acid metabolism
